Glycolysis / Gluconeogenesis in Escherichia coli str. K-12 substr. MG1655
Subsystem of m9-EX_pyr_e5.0-EX_ura_e6.67Context_Model (extrevaro/e-merlin), a genome-scale metabolic model of Escherichia coli str. K-12 substr. MG1655. It holds 16 reactions and 26 genes.
The model file names no subsystems; reactions are grouped by the subsystem or pathway that their identifiers have in BiGG, VMH, KEGG or MetaCyc, so a group may be only a fragment of its pathway.

- D-Glycerate 2-phosphate <=> H2O + Phosphoenolpyruvate in the cytosol. Enolase (EC 4.2.1.11), encoded by eno.
- ADP C10H12N5O10P2 + H+ + Phosphoenolpyruvate => ATP C10H12N5O13P3 + Pyruvate in the cytosol. Pyruvate kinase (EC 2.7.1.40), encoded by pykF or pykA.
- CoA + NAD+ + Pyruvate => Acetyl-CoA + CO2 + NADH in the cytosol. Pyruvate dehydrogenase (EC 1.2.1, 1.2.1.51, 1.2.4.1), encoded by aceE and aceF and lpd.
- ATP C10H12N5O13P3 + H2O + Pyruvate => AMP C10H12N5O7P + 2 H+ + Phosphoenolpyruvate + Phosphate in the cytosol. Phosphoenolpyruvate synthase (EC 2.7.9.2), encoded by ppsA.
- D-Glucose 1-phosphate + H2O => D-Glucose + Phosphate in the periplasm. Glucose-1-phosphatase (EC 3.1.3.10), encoded by agp.
- ATP C10H12N5O13P3 + D-Glucose 1-phosphate + H+ => ADPglucose C16H23N5O15P2 + Diphosphate in the cytosol. Glucose-1-phosphate adenylyltransferase (EC 2.7.7.27), encoded by glgC.
- ADPglucose C16H23N5O15P2 => ADP C10H12N5O10P2 + Glycogen C6H10O5 + H+ in the cytosol. Glycogen synthase (ADPGlc) (EC 2.4.1.21), encoded by glgA.
- ATP C10H12N5O13P3 + D-Glucose => ADP C10H12N5O10P2 + D-Glucose 6-phosphate + H+ in the cytosol. Hexokinase (D-glucose:ATP) (EC 2.7.1.1, 2.7.1.2), encoded by glk.
- D-Glucose 6-phosphate <=> D-Fructose 6-phosphate in the cytosol. Glucose-6-phosphate isomerase (EC 5.3.1.9), encoded by pgi.
- ATP C10H12N5O13P3 + D-Fructose 6-phosphate => ADP C10H12N5O10P2 + D-Fructose 1,6-bisphosphate + H+ in the cytosol. Phosphofructokinase (EC 2.7.1.11), encoded by pfkB or pfkA.
- D-Fructose 1,6-bisphosphate <=> Dihydroxyacetone phosphate + Glyceraldehyde 3-phosphate in the cytosol. Fructose-bisphosphate aldolase (EC 4.1.2.13), encoded by ydjI or fbaB or fbaA.
- Dihydroxyacetone phosphate <=> Glyceraldehyde 3-phosphate in the cytosol. Triose-phosphate isomerase (EC 5.3.1.1), encoded by tpiA.
- Glyceraldehyde 3-phosphate + NAD+ + Phosphate <=> 3-Phospho-D-glyceroyl phosphate + H+ + NADH in the cytosol. Glyceraldehyde-3-phosphate dehydrogenase (EC 1.2.1.12, 1.2.1.59), encoded by gapA.
- 3-Phospho-D-glycerate + ATP C10H12N5O13P3 <=> 3-Phospho-D-glyceroyl phosphate + ADP C10H12N5O10P2 in the cytosol. Phosphoglycerate kinase (EC 2.7.2.3), encoded by pgk.
- D-Fructose 1,6-bisphosphate + H2O => D-Fructose 6-phosphate + Phosphate in the cytosol. Fructose-bisphosphatase (EC 3.1.3.11), encoded by yggF or glpX or fbp.
- D-Glycerate 2-phosphate <=> 3-Phospho-D-glycerate in the cytosol. Phosphoglycerate mutase (EC 5.4.2.1, 5.4.2.11, 5.4.2.12), encoded by gpmA or gpmM or ytjC.